Pathway: DNA replication - Pseudomonas aeruginosa PAO1-VE13
KEGG pathway paev03030
Organism: Pseudomonas aeruginosa PAO1-VE13 (Prokaryotes > Bacteria > other Gammaproteobacteria > Pseudomonas)
Genes are placed on KEGG's reference pathway by orthology. The organism may not use every step.
Class: Genetic Information Processing > Replication and repair

[Genes]
- dnaQ (N297_1871): DNA polymerase III, epsilon subunit [K02342; EC 2.7.7.7]
- N297_3344: exonuclease family protein [K02342; EC 2.7.7.7]
- dnaE (N297_3764): DNA polymerase III, alpha subunit [K02337; EC 2.7.7.7]
- dnaX (N297_1574): DNA polymerase III, subunit gamma and tau [K02343; EC 2.7.7.7]
- holB (N297_3066): DNA polymerase III, delta' subunit [K02341; EC 2.7.7.7]
- holA (N297_4119): DNA polymerase III, delta subunit [K02340; EC 2.7.7.7]
- N297_3958: DNA polymerase III chi subunit, HolC family protein [K02339; EC 2.7.7.7]
- dnaN (N297_2): DNA polymerase III, beta subunit [K02338; EC 2.7.7.7]
- dnaB (N297_5101): replicative DNA helicase [K02314; EC 5.6.2.3]
- dnaG (N297_592): DNA primase [K02316; EC 2.7.7.101]
- ssb (N297_4364): single-stranded DNA-binding protein [K03111]
- N297_1870: RNase H family protein [K03469; EC 3.1.26.4]
- rnhB (N297_3766): ribonuclease HII [K03470; EC 3.1.26.4]
- polA (N297_5681): DNA polymerase I [K02335; EC 2.7.7.7]
- ligA (N297_1571): DNA ligase, NAD-dependent [K01972; EC 6.5.1.2]
